EMBL GEMs Erythrobacter litoralis DSM 8509: Pyruvate metabolism
Organism: Erythrobacter litoralis DSM 8509
9 reactions and 10 genes.
The model file names no subsystems; reactions are grouped by the subsystem or pathway that their identifiers have in BiGG, VMH, KEGG or MetaCyc, so a group may be only a fragment of its pathway.

reaction | equation | compartment | EC | gene rule | PMID
ACKr: Acetate kinase | Acetate + ATP <-> Acetyl phosphate + ADP | cytosol | 2.7.2.15 | WP_034906622.1 | -
ACS: Acetyl-CoA synthetase | Acetate + ATP + Coenzyme A -> Acetyl-CoA + AMP + Diphosphate | cytosol | 6.2.1.1 | WP_034904436.1 or WP_034904519.1 | -
ALCD2x: Alcohol dehydrogenase (ethanol) | Ethanol + Nicotinamide adenine dinucleotide <-> Acetaldehyde + H+ + Nicotinamide adenine dinucleotide - reduced | cytosol | 1.1.1.71 | WP_034904209.1 or WP_034905825.1 | -
ALR3: Aldose reductase (acetol) | Acetol + H+ + Nicotinamide adenine dinucleotide phosphate - reduced -> (S)-Propane-1,2-diol + Nicotinamide adenine dinucleotide phosphate | cytosol | - | - | -
LacR: Lactate racemase | L-Lactate <-> D-Lactate | cytosol | 5.1.2.1 | - | -
LDH_D: D-lactate dehydrogenase | D-Lactate + Nicotinamide adenine dinucleotide <-> H+ + Nicotinamide adenine dinucleotide - reduced + Pyruvate | cytosol | 1.1.1.28 | - | -
PFOR: Pyruvate flavodoxin oxidoreductase | Coenzyme A + H+ + Pyruvate + Flavodoxin (oxidized) - obsolete -> Acetyl-CoA + CO2 + Flavodoxin (reduced) - obsolete | cytosol | 1.2.7.-, 1.2.7.1 | WP_034903365.1 and WP_081845757.1 | -
LALDO: D-Lactaldehyde NAD+ oxidoreductase (glutathione-formylating) | Reduced glutathione + D-Lactaldehyde + Nicotinamide adenine dinucleotide <-> H+ + (R)-S-Lactoylglutathione + Nicotinamide adenine dinucleotide - reduced | cytosol | - | WP_034904209.1 or WP_034904510.1 or WP_034906130.1 | -
OAADC: Oxaloacetate decarboxylase | H+ + Oxaloacetate -> CO2 + Pyruvate | cytosol | 4.1.1.3 | WP_034904432.1 | -